MegaModel for ASV00057 from 10 GCFs (ModelSEED/ProjectNotebooks): Nucleotide Metabolism
Organism: Limosilactobacillus reuteri MM4-1A
3 reactions and 5 genes.
The model file names no subsystems; reactions are grouped by the subsystem or pathway that their identifiers have in BiGG, VMH, KEGG or MetaCyc, so a group may be only a fragment of its pathway.

1. adenylate kinase (Inorganic triphosphate), EC 2.7.4.3
   triphosphate(5-) + AMP ⇌ ADP + Diphosphate  (cytosol)
   Genes: 548485.3.peg.803

2. Phosphoribosylaminoimidazole carboxylase, EC 4.1.1.21
   Bicarbonate + 5-amino-1-(5-phospho-D-ribosyl)imidazole + ATP → 5-amino-1-(5-phospho-D-ribosyl)imidazole-4-carboxylate + ADP + H+ + phosphate  (cytosol)
   Genes: 548485.3.14_9.peg or 548485.3.15_22.peg or 548485.3.819_9.peg

3. CTP Synthase (NH3), EC 6.3.4.2
   UTP + ATP + Ammonium → ADP + CTP + 2 H+ + phosphate  (cytosol)
   Genes: 548485.3.peg.1415